Cardiolipin Biosynthesis CL(18:1(8Z)/18:2(9Z,12Z)/18:2(9Z,12Z)/18:2(9Z,12Z)) (SMP0651710)

Organism: Rattus norvegicus
Category: Metabolite Pathway / Metabolic
Propagated by homology from SMP0213829

Description
Cardiolipin (CL) is an important component of the inner mitochondrial membrane where it constitutes about 20% of the total lipid composition. It is essential for the optimal function of numerous enzymes that are involved in mitochondrial energy metabolism (Wikipedia). Cardiolipin biosynthesis occurs mainly in the mitochondria, but there also exists an alternative synthesis route for CDP-diacylglycerol that takes place in the endoplasmic reticulum. This second route may supplement this pathway. All membrane-localized enzymes are coloured dark green in the image. First, dihydroxyacetone phosphate (or glycerone phosphate) from glycolysis is used by the cytosolic enzyme glycerol-3-phosphate dehydrogenase [NAD(+)] to synthesize sn-glycerol 3-phosphate. Second, the mitochondrial outer membrane enzyme glycerol-3-phosphate acyltransferase esterifies an acyl-group to the sn-1 position of sn-glycerol 3-phosphate to form 1-acyl-sn-glycerol 3-phosphate (lysophosphatidic acid or LPA). Third, the enzyme 1-acyl-sn-glycerol-3-phosphate acyltransferase converts LPA into phosphatidic acid (PA or 1,2-diacyl-sn-glycerol 3-phosphate) by esterifying an acyl-group to the sn-2 position of the glycerol backbone. PA is then transferred to the inner mitochondrial membrane to continue cardiolipin synthesis. Fourth, magnesium-dependent phosphatidate cytidylyltransferase catalyzes the conversion of PA into CDP-diacylglycerol. Fifth, CDP-diacylglycerol--glycerol-3-phosphate 3-phosphatidyltransferase synthesizes phosphatidylglycerophosphate (PGP). Sixth, phosphatidylglycerophosphatase and protein-tyrosine phosphatase dephosphorylates PGP to form phosphatidylglycerol (PG). Last, cardiolipin synthase catalyzes the synthesis of cardiolipin by transferring a phosphatidyl group from a second CDP-diacylglycerol to PG. It requires a divalent metal cation cofactor.

References
PMID 15057822, PMID 22673903, PMID 15489334, PMID 15632090